Pathway: Microbial metabolism in diverse environments - Shewanella litorisediminis (part 1 of 2)
KEGG pathway slit01120
Organism: Shewanella litorisediminis (Prokaryotes > Bacteria > other Gammaproteobacteria > Shewanella)
Genes are placed on KEGG's reference pathway by orthology. The organism may not use every step.
Class: Pathway map

## Pentose phosphate pathway (Pentose phosphate cycle) (module M00004, complete in this genome)
1. beta-D-Glucose 6-phosphate <=> D-Glucono-1,5-lactone 6-phosphate. beta-D-Glucose 6-phosphate + NADP+ <=> D-Glucono-1,5-lactone 6-phosphate + NADPH + H+ (R02736, EC 1.1.1.363, 1.1.1.49). Catalysed by glucose-6-phosphate 1-dehydrogenase: zwf (JQC75_09155). Alternatively: beta-D-Glucose 6-phosphate + NAD+ <=> D-Glucono-1,5-lactone 6-phosphate + NADH + H+ (R10907, EC 1.1.1.363). Catalysed by glucose-6-phosphate 1-dehydrogenase: zwf.
2. D-Glucono-1,5-lactone 6-phosphate <=> 6-Phospho-D-gluconate. D-Glucono-1,5-lactone 6-phosphate + H2O <=> 6-Phospho-D-gluconate (R02035, EC 3.1.1.31). Catalysed by 6-phosphogluconolactonase: pgl (JQC75_09150).
3. 6-Phospho-D-gluconate <=> D-Ribulose 5-phosphate. 6-Phospho-D-gluconate + NADP+ <=> D-Ribulose 5-phosphate + CO2 + NADPH + H+ (R01528, EC 1.1.1.44). Catalysed by 6-phosphogluconate dehydrogenase: gndA (JQC75_06700). Alternatively: 6-Phospho-D-gluconate + NAD+ <=> D-Ribulose 5-phosphate + CO2 + NADH + H+ (R10221, EC 1.1.1.343). Catalysed by 6-phosphogluconate dehydrogenase: gndA.
4. D-Ribulose 5-phosphate <=> D-Xylulose 5-phosphate (R01529, EC 5.1.3.1). Catalysed by ribulose-phosphate 3-epimerase: rpe (JQC75_17285).
5. From the product of step 3: D-Ribulose 5-phosphate <=> D-Ribose 5-phosphate. D-Ribose 5-phosphate <=> D-Ribulose 5-phosphate (R01056, EC 5.3.1.6). Catalysed by ribose 5-phosphate isomerase A: rpiA (JQC75_14175).
6. D-Ribose 5-phosphate + D-Xylulose 5-phosphate <=> Sedoheptulose 7-phosphate + D-Glyceraldehyde 3-phosphate. Sedoheptulose 7-phosphate + D-Glyceraldehyde 3-phosphate <=> D-Ribose 5-phosphate + D-Xylulose 5-phosphate (R01641, EC 2.2.1.1). Catalysed by transketolase: tkt (JQC75_14290).
7. Sedoheptulose 7-phosphate + D-Glyceraldehyde 3-phosphate <=> D-Erythrose 4-phosphate + D-Fructose 6-phosphate (R08575, EC 2.2.1.2). Catalysed by transaldolase: tal (JQC75_04335).
8. D-Erythrose 4-phosphate + D-Xylulose 5-phosphate <=> D-Fructose 6-phosphate + D-Glyceraldehyde 3-phosphate. D-Fructose 6-phosphate + D-Glyceraldehyde 3-phosphate <=> D-Erythrose 4-phosphate + D-Xylulose 5-phosphate (R01067, EC 2.2.1.1). Catalysed by transketolase: tkt.
9. D-Fructose 6-phosphate <=> alpha-D-Glucose 6-phosphate. alpha-D-Glucose 6-phosphate <=> D-Fructose 6-phosphate (R13199, EC 5.3.1.9). Catalysed by glucose-6-phosphate isomerase: pgi (JQC75_04330).
10. alpha-D-Glucose 6-phosphate <=> beta-D-Glucose 6-phosphate (R02739, EC 5.1.3.15, 5.3.1.9). Catalysed by glucose-6-phosphate 1-epimerase: JQC75_10850; glucose-6-phosphate isomerase: pgi.

## Methylcitrate cycle (module M00982, complete in this genome)
1. Oxaloacetate + Propanoyl-CoA <=> 2-Methylcitrate. 2-Methylcitrate + CoA <=> Propanoyl-CoA + Oxaloacetate + H2O (R00931, EC 2.3.3.5). Catalysed by 2-methylcitrate synthase: prpC (JQC75_16940).
2. 2-Methylcitrate <=> 2-Methyl-trans-aconitate. 2-Methylcitrate <=> 2-Methyl-trans-aconitate + H2O (R11263, EC 4.2.1.117). Catalysed by 2-methylcitrate dehydratase (2-methyl-trans-aconitate forming): acnD (JQC75_16945).
3. 2-Methyl-trans-aconitate <=> (Z)-But-2-ene-1,2,3-tricarboxylate (R11264, EC 5.3.3.-). Catalysed by 2-methylaconitate isomerase: prpF (JQC75_16950).
4. (Z)-But-2-ene-1,2,3-tricarboxylate <=> (2S,3R)-3-Hydroxybutane-1,2,3-tricarboxylate. (2S,3R)-3-Hydroxybutane-1,2,3-tricarboxylate <=> (Z)-But-2-ene-1,2,3-tricarboxylate + H2O (R04425, EC 4.2.1.99). Catalysed by aconitate hydratase 2 / 2-methylisocitrate dehydratase: acnB (JQC75_01850).
5. (2S,3R)-3-Hydroxybutane-1,2,3-tricarboxylate <=> Succinate. (2S,3R)-3-Hydroxybutane-1,2,3-tricarboxylate <=> Pyruvate + Succinate (R00409, EC 4.1.3.30). Catalysed by isocitrate/methylisocitrate lyase: aceA (JQC75_12265); methylisocitrate lyase: prpB (JQC75_16935).
6. Succinate <=> Fumarate. Quinone + Succinate <=> Hydroquinone + Fumarate (R02164, EC 1.3.5.1). Catalysed by succinate dehydrogenase flavoprotein subunit: JQC75_16480; succinate dehydrogenase flavoprotein subunit: sdhA (JQC75_06995); succinate dehydrogenase iron-sulfur subunit: JQC75_07000; succinate dehydrogenase cytochrome b subunit: sdhC (JQC75_06985); succinate dehydrogenase membrane anchor subunit: sdhD (JQC75_06990); succinate dehydrogenase iron-sulfur subunit: JQC75_16475; succinate dehydrogenase subunit C: JQC75_16485, JQC75_16490.
7. Fumarate <=> (S)-Malate. (S)-Malate <=> Fumarate + H2O (R01082, EC 4.2.1.2). Catalysed by fumarate hydratase, class I: JQC75_08425; fumarate hydratase, class II: JQC75_03875.
8. (S)-Malate <=> Oxaloacetate. (S)-Malate + NAD+ <=> Oxaloacetate + NADH + H+ (R00342, EC 1.1.1.37). Catalysed by malate dehydrogenase: mdh (JQC75_03125).

## Entner-Doudoroff pathway, glucose-6P => glyceraldehyde-3P + pyruvate (module M00008, complete in this genome)
1. beta-D-Glucose 6-phosphate <=> D-Glucono-1,5-lactone 6-phosphate. Reaction R02736 (zwf), as in step 1 of module M00004.
2. D-Glucono-1,5-lactone 6-phosphate <=> 6-Phospho-D-gluconate. Reaction R02035 (pgl), as in step 2 of module M00004.
3. 6-Phospho-D-gluconate <=> 2-Dehydro-3-deoxy-6-phospho-D-gluconate. 6-Phospho-D-gluconate <=> 2-Dehydro-3-deoxy-6-phospho-D-gluconate + H2O (R02036, EC 4.2.1.12). Catalysed by phosphogluconate dehydratase: JQC75_09145.
4. 2-Dehydro-3-deoxy-6-phospho-D-gluconate <=> D-Glyceraldehyde 3-phosphate + Pyruvate (R05605, EC 4.1.2.14). Catalysed by 2-dehydro-3-deoxyphosphogluconate aldolase / (4S)-4-hydroxy-2-oxoglutarate aldolase: JQC75_09140.

## Assimilatory sulfate reduction, sulfate => H2S (module M00176, complete in this genome)
1. Sulfate <=> Adenylyl sulfate. ATP + Sulfate <=> Diphosphate + Adenylyl sulfate (R00529, EC 2.7.7.4). Catalysed by sulfate adenylyltransferase subunit 1: cysN (JQC75_14905); sulfate adenylyltransferase subunit 2: cysD (JQC75_14910).
2. Adenylyl sulfate <=> 3'-Phosphoadenylyl sulfate. ATP + Adenylyl sulfate <=> ADP + 3'-Phosphoadenylyl sulfate (R00509, EC 2.7.1.25). Catalysed by adenylylsulfate kinase: cysC (JQC75_14895).
3. 3'-Phosphoadenylyl sulfate <=> Sulfite. Thioredoxin + 3'-Phosphoadenylyl sulfate <=> Thioredoxin disulfide + Sulfite + Adenosine 3',5'-bisphosphate (R02021, EC 1.8.4.8). Catalysed by phosphoadenosine phosphosulfate reductase: JQC75_14665.
4. Sulfite <=> Hydrogen sulfide. Hydrogen sulfide + 3 NADP+ + 3 H2O <=> Sulfite + 3 NADPH + 3 H+ (R00858, EC 1.8.1.2). Catalysed by sulfite reductase (NADPH) flavoprotein alpha-component: JQC75_14675; sulfite reductase (NADPH) hemoprotein beta-component: cysI (JQC75_14670).

## Phosphate acetyltransferase-acetate kinase pathway, acetyl-CoA => acetate (module M00579, complete in this genome)
1. Acetyl-CoA <=> Acetyl phosphate. Acetyl-CoA + Orthophosphate <=> CoA + Acetyl phosphate (R00230, EC 2.3.1.8). Catalysed by phosphate acetyltransferase: pta (JQC75_07340).
2. Acetyl phosphate <=> Acetate. ATP + Acetate <=> ADP + Acetyl phosphate (R00315, EC 2.7.2.1). Catalysed by acetate kinase: JQC75_07345.

## Reductive pentose phosphate cycle (Calvin cycle) (module M00165, partly present)
1. CO2 + D-Ribulose 1,5-bisphosphate <=> 3-Phospho-D-glycerate. Reaction R00024. No gene is listed for this step.
2. 3-Phospho-D-glycerate <=> 3-Phospho-D-glyceroyl phosphate. ATP + 3-Phospho-D-glycerate <=> ADP + 3-Phospho-D-glyceroyl phosphate (R01512, EC 2.7.2.3). Catalysed by phosphoglycerate kinase: JQC75_14280.
3. 3-Phospho-D-glyceroyl phosphate <=> D-Glyceraldehyde 3-phosphate. D-Glyceraldehyde 3-phosphate + Orthophosphate + NAD+ <=> 3-Phospho-D-glyceroyl phosphate + NADH + H+ (R01061, EC 1.2.1.12). Catalysed by glyceraldehyde 3-phosphate dehydrogenase (phosphorylating): JQC75_09125, gap (JQC75_09135).
4. D-Glyceraldehyde 3-phosphate <=> Glycerone phosphate (R01015, EC 5.3.1.1). Catalysed by triosephosphate isomerase (TIM): JQC75_04570.
5. D-Glyceraldehyde 3-phosphate + Glycerone phosphate <=> D-Fructose 1,6-bisphosphate. D-Fructose 1,6-bisphosphate <=> Glycerone phosphate + D-Glyceraldehyde 3-phosphate (R01068, EC 4.1.2.13). Catalysed by fructose-bisphosphate aldolase, class II: JQC75_14275.
6. D-Fructose 1,6-bisphosphate <=> D-Fructose 6-phosphate. D-Fructose 1,6-bisphosphate + H2O <=> D-Fructose 6-phosphate + Orthophosphate (R00762, EC 3.1.3.11). Catalysed by fructose-1,6-bisphosphatase I: JQC75_02770.
7. D-Fructose 6-phosphate + D-Glyceraldehyde 3-phosphate <=> D-Erythrose 4-phosphate + D-Xylulose 5-phosphate. Reaction R01067 (tkt), as in step 8 of module M00004.
8. D-Erythrose 4-phosphate + Glycerone phosphate <=> Sedoheptulose 1,7-bisphosphate. Sedoheptulose 1,7-bisphosphate <=> Glycerone phosphate + D-Erythrose 4-phosphate (R01829, EC 4.1.2.13). Catalysed by fructose-bisphosphate aldolase, class II: JQC75_14275.
9. From the product of step 7: D-Erythrose 4-phosphate + D-Fructose 6-phosphate <=> Sedoheptulose 7-phosphate + D-Glyceraldehyde 3-phosphate. Reaction R08575 (tal), as in step 7 of module M00004.
10. From the product of step 8: Sedoheptulose 1,7-bisphosphate <=> Sedoheptulose 7-phosphate. Reaction R01845. No gene is listed for this step.
11. Sedoheptulose 7-phosphate + D-Glyceraldehyde 3-phosphate <=> D-Ribose 5-phosphate + D-Xylulose 5-phosphate. Reaction R01641 (tkt), as in step 6 of module M00004.
12. D-Ribose 5-phosphate <=> D-Ribulose 5-phosphate. Reaction R01056 (rpiA), as in step 5 of module M00004.
13. From the product of step 11: D-Xylulose 5-phosphate <=> D-Ribulose 5-phosphate. Reaction R01529 (rpe), as in step 4 of module M00004.
14. D-Ribulose 5-phosphate <=> D-Ribulose 1,5-bisphosphate. ATP + D-Ribulose 5-phosphate <=> ADP + D-Ribulose 1,5-bisphosphate (R01523, EC 2.7.1.19). Catalysed by phosphoribulokinase: JQC75_15415.

## Reductive citrate cycle (Arnon-Buchanan cycle) (module M00173, partly present)
1. Acetyl-CoA <=> Pyruvate. Reaction R01196 or R10866. No gene is listed for this step.
2. Pyruvate <=> Phosphoenolpyruvate. ATP + Pyruvate + H2O <=> AMP + Phosphoenolpyruvate + Orthophosphate (R00199, EC 2.7.9.2). Catalysed by pyruvate, water dikinase: ppsA (JQC75_10590).
3. Phosphoenolpyruvate <=> Oxaloacetate. Orthophosphate + Oxaloacetate <=> H2O + Phosphoenolpyruvate + CO2 (R00345, EC 4.1.1.31). Catalysed by phosphoenolpyruvate carboxylase: ppc (JQC75_01270).
4. Oxaloacetate <=> (S)-Malate. Reaction R00342 (mdh), as in step 8 of module M00982.
5. (S)-Malate <=> Fumarate. Reaction R01082 (JQC75_08425, JQC75_03875), as in step 7 of module M00982.
6. Fumarate <=> Succinate. Reaction R02164 (JQC75_16480, sdhA, JQC75_07000, sdhC, sdhD, JQC75_16475, JQC75_16485, JQC75_16490), as in step 6 of module M00982.
7. Succinate <=> Succinyl-CoA. ATP + Succinate + CoA <=> ADP + Orthophosphate + Succinyl-CoA (R00405, EC 6.2.1.5). Catalysed by succinyl-CoA synthetase alpha subunit: sucD (JQC75_07020); succinyl-CoA synthetase beta subunit: sucC (JQC75_07015).
8. Succinyl-CoA <=> 2-Oxoglutarate. Reaction R01197. No gene is listed for this step.
9. 2-Oxoglutarate <=> Isocitrate. Isocitrate + NADP+ <=> 2-Oxoglutarate + CO2 + NADPH + H+ (R00267, EC 1.1.1.42). Catalysed by isocitrate dehydrogenase: JQC75_10525.
10. Isocitrate <=> cis-Aconitate. Isocitrate <=> cis-Aconitate + H2O (R01900, EC 4.2.1.3). Catalysed by aconitate hydratase 2 / 2-methylisocitrate dehydratase: acnB.
11. cis-Aconitate <=> Citrate. Citrate <=> cis-Aconitate + H2O (R01325, EC 4.2.1.3). Catalysed by aconitate hydratase 2 / 2-methylisocitrate dehydratase: acnB.
12. Citrate <=> (3S)-Citryl-CoA. Reaction R01322. No gene is listed for this step.
13. (3S)-Citryl-CoA <=> Oxaloacetate + Acetyl-CoA. Reaction R00354. No gene is listed for this step.

## Formaldehyde assimilation, serine pathway (module M00346, partly present)
1. Glycine <=> L-Serine. 5,10-Methylenetetrahydrofolate + Glycine + H2O <=> Tetrahydrofolate + L-Serine (R00945, EC 2.1.2.1). Catalysed by glycine hydroxymethyltransferase: JQC75_04880.
2. L-Serine <=> Hydroxypyruvate. L-Serine + Glyoxylate <=> Hydroxypyruvate + Glycine (R00588, EC 2.6.1.45). Catalysed by alanine-glyoxylate transaminase / serine-glyoxylate transaminase / serine-pyruvate transaminase: JQC75_16835.
3. Hydroxypyruvate <=> D-Glycerate. D-Glycerate + NAD+ <=> Hydroxypyruvate + NADH + H+ (R01388, EC 1.1.1.29). Catalysed by glycerate dehydrogenase: JQC75_14535.
4. D-Glycerate <=> 2-Phospho-D-glycerate. D-Glycerate + ATP <=> 2-Phospho-D-glycerate + ADP (R08572, EC 2.7.1.165). Catalysed by glycerate 2-kinase: JQC75_05890.
5. 2-Phospho-D-glycerate <=> Phosphoenolpyruvate. 2-Phospho-D-glycerate <=> Phosphoenolpyruvate + H2O (R00658, EC 4.2.1.11). Catalysed by enolase 1/2/3: eno (JQC75_04990).
6. Phosphoenolpyruvate <=> Oxaloacetate. Reaction R00345 (ppc), as in step 3 of module M00173.
7. Oxaloacetate <=> (S)-Malate. Reaction R00342 (mdh), as in step 8 of module M00982.
8. (S)-Malate <=> L-Malyl-CoA. Reaction R01256. No gene is listed for this step.
9. L-Malyl-CoA <=> Glyoxylate. Reaction R00473. No gene is listed for this step.
10. Glyoxylate <=> Glycine. Reaction R00588 (JQC75_16835), as in step 2 of module M00346.

## Denitrification, nitrate => nitrogen (module M00529, partly present)
1. Nitrate <=> Nitrite. Nitrite + Acceptor + H2O <=> Nitrate + Reduced acceptor (R00798, EC 1.7.99.-). Catalysed by nitrate reductase (cytochrome): napA (JQC75_08065), napA (JQC75_15325); nitrate reductase (cytochrome), electron transfer subunit: JQC75_08070, JQC75_15340.
Alternative to step 1: Nitrate => Nitrite. 2 Ferrocytochrome + Nitrate <=> 2 Ferricytochrome + Nitrite + H2O (R03071, EC 1.9.6.1). Catalysed by nitrate reductase (cytochrome): napA.
2. Nitrite <=> Nitric oxide. Nitric oxide + H2O + Ferricytochrome c <=> Nitrite + Ferrocytochrome c + H+ (R00783, EC 1.7.2.1). Catalysed by nitrite reductase (NO-forming): nirK (JQC75_13990). Alternatively: Nitric oxide + H2O + Oxidized azurin <=> Nitrite + Reduced azurin + H+ (R00785, EC 1.7.2.1). Catalysed by nitrite reductase (NO-forming): nirK.
3. Nitric oxide <=> Nitrous oxide. 2 Nitric oxide + 2 Ferrocytochrome c + 2 H+ <=> Nitrous oxide + 2 Ferricytochrome c + H2O (R00294, EC 1.7.2.5). Catalysed by nitric oxide reductase subunit B: JQC75_03335.
4. Nitrous oxide <=> Nitrogen. Reaction R02804. No gene is listed for this step.

## Further reactions
Acetyl-CoA <=> Malonyl-CoA. ATP + Acetyl-CoA + HCO3- <=> ADP + Orthophosphate + Malonyl-CoA (R00742, EC 6.4.1.2). Catalysed by acetyl-CoA carboxylase, biotin carboxylase subunit: JQC75_16360; acetyl-CoA carboxylase biotin carboxyl carrier protein: JQC75_16355.
3-Hydroxypropionyl-CoA <=> Propenoyl-CoA. 3-Hydroxypropionyl-CoA <=> Propenoyl-CoA + H2O (R03045, EC 4.2.1.17). Catalysed by 3-hydroxyacyl-CoA dehydrogenase / enoyl-CoA hydratase / 3-hydroxybutyryl-CoA epimerase: fadJ (JQC75_11105); 3-hydroxyacyl-CoA dehydrogenase / enoyl-CoA hydratase / 3-hydroxybutyryl-CoA epimerase / enoyl-CoA isomerase: fadB (JQC75_00110).
Crotonoyl-CoA <=> (S)-3-Hydroxybutanoyl-CoA. (S)-3-Hydroxybutanoyl-CoA <=> Crotonoyl-CoA + H2O (R03026, EC 4.2.1.17). Catalysed by 3-hydroxyacyl-CoA dehydrogenase / enoyl-CoA hydratase / 3-hydroxybutyryl-CoA epimerase: fadJ; 3-hydroxyacyl-CoA dehydrogenase / enoyl-CoA hydratase / 3-hydroxybutyryl-CoA epimerase / enoyl-CoA isomerase: fadB.
(S)-3-Hydroxybutanoyl-CoA <=> Acetoacetyl-CoA. (S)-3-Hydroxybutanoyl-CoA + NAD+ <=> Acetoacetyl-CoA + NADH + H+ (R01975, EC 1.1.1.35). Catalysed by 3-hydroxyacyl-CoA dehydrogenase / enoyl-CoA hydratase / 3-hydroxybutyryl-CoA epimerase: fadJ; 3-hydroxyacyl-CoA dehydrogenase / enoyl-CoA hydratase / 3-hydroxybutyryl-CoA epimerase / enoyl-CoA isomerase: fadB.
Acetoacetyl-CoA <=> Acetyl-CoA. 2 Acetyl-CoA <=> CoA + Acetoacetyl-CoA (R00238, EC 2.3.1.16, 2.3.1.9). Catalysed by acetyl-CoA C-acetyltransferase: JQC75_06750; acetyl-CoA acyltransferase: fadA (JQC75_00105), fadI (JQC75_11110).
Acetaldehyde <=> Acetyl-CoA. Acetaldehyde + CoA + NAD+ <=> Acetyl-CoA + NADH + H+ (R00228, EC 1.2.1.10). Catalysed by acetaldehyde dehydrogenase / alcohol dehydrogenase: adhE (JQC75_08450).
Oxaloacetate + Acetyl-CoA <=> Citrate. Citrate + CoA <=> Acetyl-CoA + H2O + Oxaloacetate (R00351, EC 2.3.3.1, 2.3.3.5). Catalysed by citrate synthase: JQC75_06980; 2-methylcitrate synthase: prpC.
Isocitrate <=> Oxalosuccinate. Isocitrate + NADP+ <=> Oxalosuccinate + NADPH + H+ (R01899, EC 1.1.1.42). Catalysed by isocitrate dehydrogenase: JQC75_10525.
Oxalosuccinate <=> 2-Oxoglutarate. Oxalosuccinate <=> 2-Oxoglutarate + CO2 (R00268, EC 1.1.1.42). Catalysed by isocitrate dehydrogenase: JQC75_10525.
2-Oxoglutarate <=> L-Glutamate. L-Glutamate + NADP+ + H2O <=> 2-Oxoglutarate + Ammonia + NADPH + H+ (R00248, EC 1.4.1.13). Catalysed by glutamate synthase (NADPH) large chain: gltB (JQC75_04055); glutamate synthase (NADPH) small chain: JQC75_04050.
5-Aminopentanoate <=> 5-Oxopentanoate. 5-Aminopentanoate + 2-Oxoglutarate <=> 5-Oxopentanoate + L-Glutamate (R02274, EC 2.6.1.48). Catalysed by 4-aminobutyrate aminotransferase / (S)-3-amino-2-methylpropionate transaminase / 5-aminovalerate transaminase: gabT (JQC75_13745).
5-Oxopentanoate <=> Glutarate. 5-Oxopentanoate + NAD+ + H2O <=> Glutarate + NADH + H+ (R02401, EC 1.2.1.20). Catalysed by succinate-semialdehyde dehydrogenase / glutarate-semialdehyde dehydrogenase: gabD (JQC75_13750).
Glutaryl-CoA <=> Crotonoyl-CoA. Glutaryl-CoA + Electron-transferring flavoprotein <=> Crotonoyl-CoA + Reduced electron-transferring flavoprotein + CO2 (R02488, EC 1.3.8.6). Catalysed by glutaryl-CoA dehydrogenase: JQC75_14460.
5-Carboxy-2-pentenoyl-CoA <=> (3S)-3-Hydroxyadipyl-CoA. 5-Carboxy-2-pentenoyl-CoA + H2O <=> (3S)-3-Hydroxyadipyl-CoA (R06942, EC 4.2.1.17). Catalysed by 3-hydroxyacyl-CoA dehydrogenase / enoyl-CoA hydratase / 3-hydroxybutyryl-CoA epimerase: fadJ; 3-hydroxyacyl-CoA dehydrogenase / enoyl-CoA hydratase / 3-hydroxybutyryl-CoA epimerase / enoyl-CoA isomerase: fadB.
(3S)-3-Hydroxyadipyl-CoA <=> 3-Oxoadipyl-CoA. (3S)-3-Hydroxyadipyl-CoA + NAD+ <=> 3-Oxoadipyl-CoA + NADH + H+ (R06941, EC 1.1.1.157, 1.1.1.35). Catalysed by 3-hydroxybutyryl-CoA dehydrogenase: JQC75_12025; 3-hydroxyacyl-CoA dehydrogenase / enoyl-CoA hydratase / 3-hydroxybutyryl-CoA epimerase: fadJ; 3-hydroxyacyl-CoA dehydrogenase / enoyl-CoA hydratase / 3-hydroxybutyryl-CoA epimerase / enoyl-CoA isomerase: fadB.
3-Oxoadipyl-CoA <=> Succinyl-CoA. Succinyl-CoA + Acetyl-CoA <=> CoA + 3-Oxoadipyl-CoA (R00829, EC 2.3.1.16). Catalysed by acetyl-CoA acyltransferase: fadA, fadI.
Acetate <=> Acetyl-CoA. ATP + Acetate + CoA <=> AMP + Diphosphate + Acetyl-CoA (R00235, EC 6.2.1.1). Catalysed by acetyl-CoA synthetase: acs (JQC75_10625).
Formate + Tetrahydrofolate <=> 10-Formyltetrahydrofolate. Tetrahydrofolate + Formate + ATP <=> ADP + Orthophosphate + 10-Formyltetrahydrofolate (R00943, EC 6.3.4.3). Catalysed by formate--tetrahydrofolate ligase: JQC75_16115.
10-Formyltetrahydrofolate <=> 5,10-Methenyltetrahydrofolate. 5,10-Methenyltetrahydrofolate + H2O <=> 10-Formyltetrahydrofolate + H+ (R01655, EC 3.5.4.9). Catalysed by methylenetetrahydrofolate dehydrogenase (NADP+) / methenyltetrahydrofolate cyclohydrolase: folD (JQC75_06005).
5,10-Methenyltetrahydrofolate <=> 5,10-Methylenetetrahydrofolate. 5,10-Methylenetetrahydrofolate + NADP+ <=> 5,10-Methenyltetrahydrofolate + NADPH (R01220, EC 1.5.1.5). Catalysed by methylenetetrahydrofolate dehydrogenase (NADP+) / methenyltetrahydrofolate cyclohydrolase: folD.
5,10-Methylenetetrahydrofolate <=> 5-Methyltetrahydrofolate. 5-Methyltetrahydrofolate + NAD+ <=> 5,10-Methylenetetrahydrofolate + NADH + H+ (R07168, EC 1.5.1.54). Catalysed by methylenetetrahydrofolate reductase (NADH): metF (JQC75_16235).
(2R)-3-Sulfolactate <=> 3-Sulfopyruvate. (2R)-3-Sulfolactate + NAD+ <=> 3-Sulfopyruvate + NADH + H+ (R07136, EC 1.1.1.37). Catalysed by malate dehydrogenase: mdh.
L-Aspartate <=> 4-Phospho-L-aspartate. ATP + L-Aspartate <=> ADP + 4-Phospho-L-aspartate (R00480, EC 2.7.2.4). Catalysed by aspartate kinase: lysC (JQC75_02790), JQC75_05055; bifunctional aspartokinase / homoserine dehydrogenase 1: thrA (JQC75_04295); bifunctional aspartokinase / homoserine dehydrogenase 2: JQC75_16240.
4-Phospho-L-aspartate <=> L-Aspartate 4-semialdehyde. L-Aspartate 4-semialdehyde + Orthophosphate + NADP+ <=> 4-Phospho-L-aspartate + NADPH + H+ (R02291, EC 1.2.1.11). Catalysed by aspartate-semialdehyde dehydrogenase: JQC75_11030.
5-Carboxymethyl-2-hydroxymuconate <=> 5-Carboxy-2-oxohept-3-enedioate (R04379, EC 5.3.3.10). Catalysed by 5-carboxymethyl-2-hydroxymuconate isomerase: JQC75_10790.
3-Oxopropanoate <=> Acetyl-CoA. 3-Oxopropanoate + CoA + NAD+ <=> Acetyl-CoA + CO2 + NADH + H+ (R00705, EC 1.2.1.18, 1.2.1.27). Catalysed by malonate-semialdehyde dehydrogenase (acetylating) / methylmalonate-semialdehyde dehydrogenase: JQC75_06755, JQC75_13815.
3-Oxopropanoate <=> Acetyl-CoA. 3-Oxopropanoate + CoA + NADP+ <=> Acetyl-CoA + CO2 + NADPH + H+ (R00706, EC 1.2.1.18). Catalysed by malonate-semialdehyde dehydrogenase (acetylating) / methylmalonate-semialdehyde dehydrogenase: JQC75_06755, JQC75_13815.
Oxaloacetate <=> Phosphoenolpyruvate. ATP + Oxaloacetate <=> ADP + Phosphoenolpyruvate + CO2 (R00341, EC 4.1.1.49). Catalysed by phosphoenolpyruvate carboxykinase (ATP): JQC75_00740.
(S)-Malate <=> Pyruvate + CO2. (S)-Malate + NADP+ <=> Pyruvate + CO2 + NADPH + H+ (R00216, EC 1.1.1.40). Catalysed by malate dehydrogenase (oxaloacetate-decarboxylating)(NADP+): JQC75_02135.
3-(Methylthio)propanoyl-CoA <=> 3-(Methylthio)acryloyl-CoA. 3-(Methylthio)propanoyl-CoA + Acceptor <=> 3-(Methylthio)acryloyl-CoA + Reduced acceptor (R11130, EC 1.3.99.41). Catalysed by 3-(methylsulfanyl)propanoyl-CoA dehydrogenase: JQC75_08690.
Nitrite <=> Ammonia. Ammonia + 2 H2O + 6 Ferricytochrome c <=> Nitrite + 6 Ferrocytochrome c + 6 H+ (R05712, EC 1.7.2.2). Catalysed by nitrite reductase (cytochrome c-552): nrfA (JQC75_03010).
Acetaldehyde <=> Acetate. Acetaldehyde + NADP+ + H2O <=> Acetate + NADPH + H+ (R00711, EC 1.2.1.-). Catalysed by aldehyde dehydrogenase: JQC75_17670.
Glycolate <=> Glyoxylate. Glycolate + NAD+ <=> Glyoxylate + NADH + H+ (R00717, EC 1.1.1.29). Catalysed by glycerate dehydrogenase: JQC75_14535.
Succinate <=> Fumarate. Succinate + 2 Ferricytochrome c <=> Fumarate + 2 Ferrocytochrome c (R13137, EC 1.3.2.4). Catalysed by fumarate reductase (cytochrome): JQC75_02835.
Fumarate + Acetoacetate <=> 4-Fumarylacetoacetate. Acetoacetate + Fumarate <=> 4-Fumarylacetoacetate + H2O (R01364, EC 3.7.1.2). Catalysed by fumarylacetoacetate (FAA) hydrolase: JQC75_11425.
(S)-Malate <=> Glyoxylate. (S)-Malate + CoA <=> Acetyl-CoA + H2O + Glyoxylate (R00472, EC 2.3.3.9). Catalysed by malate synthase: JQC75_12270.
Pyruvate <=> Phosphoenolpyruvate. ATP + Pyruvate <=> ADP + Phosphoenolpyruvate (R00200, EC 2.7.1.40). Catalysed by pyruvate kinase: pyk (JQC75_09165).
Pyruvate <=> Acetyl-CoA. Pyruvate + CoA + NAD+ <=> Acetyl-CoA + CO2 + NADH + H+ (R00209, EC 1.2.1.104). Catalysed by pyruvate dehydrogenase E1 component: aceE (JQC75_01815); dihydrolipoyl dehydrogenase: lpdA (JQC75_01825); pyruvate dehydrogenase E2 component (dihydrolipoyllysine-residue acetyltransferase): aceF (JQC75_01820).
Pyruvate <=> Acetyl-CoA. Acetyl-CoA + Formate <=> CoA + Pyruvate (R00212, EC 2.3.1.54). Catalysed by formate C-acetyltransferase: pflB (JQC75_07360).
Succinate semialdehyde <=> Succinate. Succinate semialdehyde + NAD+ + H2O <=> Succinate + NADH + H+ (R00713, EC 1.2.1.16). Catalysed by succinate-semialdehyde dehydrogenase / glutarate-semialdehyde dehydrogenase: gabD.
Succinate semialdehyde <=> Succinate. Succinate semialdehyde + NADP+ + H2O <=> Succinate + NADPH + H+ (R00714, EC 1.2.1.16, 1.2.1.79). Catalysed by succinate-semialdehyde dehydrogenase / glutarate-semialdehyde dehydrogenase: gabD.
